Citric Acid Cycle in Lysinibacillus fusiformis
Subsystem of KBase model GCF_000724775.3, a genome-scale metabolic model of Lysinibacillus fusiformis. It holds 3 reactions and 4 genes.
The model file names no subsystems; reactions are grouped by the subsystem or pathway that their identifiers have in BiGG, VMH, KEGG or MetaCyc, so a group may be only a fragment of its pathway.

1. fumarate reductase, EC 1.3.99.1
   Fumarate + 2-Demethylmenaquinol 8 <=> Succinate + 2-Demethylmenaquinone 8  (cytosol)
   Genes: sdhA [HR49_RS06725] or HR49_RS06720 or (sdhA [HR49_RS06725] and sdhB [HR49_RS06730])

2. fumarate reductase, EC 1.3.99.1
   Fumarate + Menaquinol 8 <=> Succinate + Menaquinone 8  (cytosol)
   Genes: sdhA [HR49_RS06725] or HR49_RS06720 or (sdhA [HR49_RS06725] and sdhB [HR49_RS06730])

3. Malate dehydrogenase (menaquinone 8 as acceptor), EC 1.1.99.16
   L-Malate + Menaquinone 8 => Oxaloacetate + Menaquinol 8  (cytosol)
   Genes: mqo [HR49_RS00395]

Genes: sdhA, HR49_RS06720, sdhB, mqo